A KEGG organism pathway
Organism: Ruegeria sp. TM1040 (Prokaryotes > Bacteria > Alphaproteobacteria > Ruegeria)
Derived from the reference map by orthology, which does not show that the pathway is active here.

Reactions:
* 3-[(3aS,4S,5R,7aS)-5-Hydroxy-7a-methyl-1-oxooctahydro-1H-inden-4-yl]-3-oxopropanoyl-CoA => Acetyl-CoA + (3aS,4S,5R,7aS)-5-Hydroxy-7a-methyl-1-oxooctahydro-1H-indene-4-carboxyl-CoA. 3-[(3aS,4S,5R,7aS)-5-Hydroxy-7a-methyl-1-oxooctahydro-1H-inden-4-yl]-3-oxopropanoyl-CoA + CoA <=> (3aS,4S,5R,7aS)-5-Hydroxy-7a-methyl-1-oxooctahydro-1H-indene-4-carboxyl-CoA + Acetyl-CoA (R13479, EC 2.3.1.16). Catalysed by acetyl-CoA acyltransferase: TM1040_0361.
* 9-Carboxy-6-methyl-3,7-dioxononanoyl-CoA => Acetyl-CoA + 7-Carboxy-4-methyl-5-oxoheptanoyl-CoA. 9-Carboxy-6-methyl-3,7-dioxononanoyl-CoA + CoA <=> 7-Carboxy-4-methyl-5-oxoheptanoyl-CoA + Acetyl-CoA (R13483, EC 2.3.1.16). Catalysed by acetyl-CoA acyltransferase: TM1040_0361.
* (25R)-3-Oxocholest-4-en-26-oyl-CoA <=> (25S)-3-Oxocholest-4-en-26-oyl-CoA (R13462, EC 5.1.99.4). Catalysed by alpha-methylacyl-CoA racemase: TM1040_2527.
* 3,24-Dioxocholest-4-en-26-oyl-CoA => Propanoyl-CoA + 3-Oxochol-4-en-24-oyl-CoA. 3,24-Dioxocholest-4-en-26-oyl-CoA + CoA <=> 3-Oxochol-4-en-24-oyl-CoA + Propanoyl-CoA (R13467, EC 2.3.1.16). Catalysed by acetyl-CoA acyltransferase: TM1040_0361.
* 3,22-Dioxochol-4-en-24-oyl-CoA => Acetyl-CoA + 3-Oxopregnene-20-carboxyl-CoA. 3,22-Dioxochol-4-en-24-oyl-CoA + CoA <=> 3-Oxopregnene-20-carboxyl-CoA + Acetyl-CoA (R13471, EC 2.3.1.16). Catalysed by acetyl-CoA acyltransferase: TM1040_0361.

This pathway is Steroid degradation - Ruegeria sp. TM1040.
KEGG pathway sit00984
Class: Metabolism > Xenobiotics biodegradation and metabolism
